Purine metabolism - Synechococcus sp. CC9902
KEGG pathway sye00230
Organism: Synechococcus sp. CC9902 (Prokaryotes > Bacteria > Cyanobacteriota > Synechococcus)
Genes are placed on KEGG's reference pathway by orthology. The organism may not use every step.
Class: Metabolism > Nucleotide metabolism

De novo purine biosynthesis, PRPP + glutamine => IMP (module M00048, complete in this genome)
1) 5-Phospho-alpha-D-ribose 1-diphosphate + L-Glutamine => 5-Phosphoribosylamine. 5-Phosphoribosylamine + Diphosphate + L-Glutamate <=> L-Glutamine + 5-Phospho-alpha-D-ribose 1-diphosphate + H2O (R01072, EC 2.4.2.14). Catalysed by amidophosphoribosyltransferase: Syncc9902_0004.
2) 5-Phosphoribosylamine => 5'-Phosphoribosylglycinamide. ATP + 5-Phosphoribosylamine + Glycine <=> ADP + Orthophosphate + 5'-Phosphoribosylglycinamide (R04144, EC 6.3.4.13). Catalysed by phosphoribosylamine---glycine ligase: Syncc9902_0551.
3) 5'-Phosphoribosylglycinamide => 5'-Phosphoribosyl-N-formylglycinamide. 10-Formyltetrahydrofolate + 5'-Phosphoribosylglycinamide <=> Tetrahydrofolate + 5'-Phosphoribosyl-N-formylglycinamide (R04325, EC 2.1.2.2). Catalysed by phosphoribosylglycinamide formyltransferase 1: Syncc9902_1100. Alternatively: Formate + ATP + 5'-Phosphoribosylglycinamide <=> ADP + Orthophosphate + 5'-Phosphoribosyl-N-formylglycinamide (R06974, EC 6.3.1.21). Catalysed by phosphoribosylglycinamide formyltransferase 2: Syncc9902_2314.
4) 5'-Phosphoribosyl-N-formylglycinamide => 2-(Formamido)-N1-(5'-phosphoribosyl)acetamidine. ATP + 5'-Phosphoribosyl-N-formylglycinamide + L-Glutamine + H2O <=> ADP + Orthophosphate + 2-(Formamido)-N1-(5'-phosphoribosyl)acetamidine + L-Glutamate (R04463, EC 6.3.5.3). Catalysed by phosphoribosylformylglycinamidine synthase subunit PurS: Syncc9902_0801; phosphoribosylformylglycinamidine synthase subunit PurQ / glutaminase: Syncc9902_0800; phosphoribosylformylglycinamidine synthase subunit PurL: Syncc9902_0003.
5) 2-(Formamido)-N1-(5'-phosphoribosyl)acetamidine => Aminoimidazole ribotide. ATP + 2-(Formamido)-N1-(5'-phosphoribosyl)acetamidine <=> ADP + Orthophosphate + Aminoimidazole ribotide (R04208, EC 6.3.3.1). Catalysed by phosphoribosylformylglycinamidine cyclo-ligase: Syncc9902_1916.
6) Aminoimidazole ribotide => 5-Carboxyamino-1-(5-phospho-D-ribosyl)imidazole. ATP + Aminoimidazole ribotide + HCO3- <=> ADP + Orthophosphate + 5-Carboxyamino-1-(5-phospho-D-ribosyl)imidazole (R07404, EC 6.3.4.18). Catalysed by 5-(carboxyamino)imidazole ribonucleotide synthase: Syncc9902_1052.
7) 5-Carboxyamino-1-(5-phospho-D-ribosyl)imidazole <=> 1-(5-Phospho-D-ribosyl)-5-amino-4-imidazolecarboxylate (R07405, EC 5.4.99.18). Catalysed by 5-(carboxyamino)imidazole ribonucleotide mutase: Syncc9902_2103.
8) 1-(5-Phospho-D-ribosyl)-5-amino-4-imidazolecarboxylate <=> 1-(5'-Phosphoribosyl)-5-amino-4-(N-succinocarboxamide)-imidazole. ATP + 1-(5-Phospho-D-ribosyl)-5-amino-4-imidazolecarboxylate + L-Aspartate <=> ADP + Orthophosphate + 1-(5'-Phosphoribosyl)-5-amino-4-(N-succinocarboxamide)-imidazole (R04591, EC 6.3.2.6). Catalysed by phosphoribosylaminoimidazole-succinocarboxamide synthase: Syncc9902_0553.
9) 1-(5'-Phosphoribosyl)-5-amino-4-(N-succinocarboxamide)-imidazole <=> 1-(5'-Phosphoribosyl)-5-amino-4-imidazolecarboxamide. 1-(5'-Phosphoribosyl)-5-amino-4-(N-succinocarboxamide)-imidazole <=> Fumarate + 1-(5'-Phosphoribosyl)-5-amino-4-imidazolecarboxamide (R04559, EC 4.3.2.2). Catalysed by adenylosuccinate lyase: Syncc9902_0469.
10) 1-(5'-Phosphoribosyl)-5-amino-4-imidazolecarboxamide => 1-(5'-Phosphoribosyl)-5-formamido-4-imidazolecarboxamide. 10-Formyltetrahydrofolate + 1-(5'-Phosphoribosyl)-5-amino-4-imidazolecarboxamide <=> Tetrahydrofolate + 1-(5'-Phosphoribosyl)-5-formamido-4-imidazolecarboxamide (R04560, EC 2.1.2.3). Catalysed by phosphoribosylaminoimidazolecarboxamide formyltransferase / IMP cyclohydrolase: Syncc9902_0272.
11) 1-(5'-Phosphoribosyl)-5-formamido-4-imidazolecarboxamide <=> IMP. IMP + H2O <=> 1-(5'-Phosphoribosyl)-5-formamido-4-imidazolecarboxamide (R01127, EC 3.5.4.10). Catalysed by phosphoribosylaminoimidazolecarboxamide formyltransferase / IMP cyclohydrolase: Syncc9902_0272.

Guanine ribonucleotide biosynthesis, IMP => GDP,GTP (module M00050, complete in this genome)
1) IMP => Xanthosine 5'-phosphate. IMP + NAD+ + H2O <=> Xanthosine 5'-phosphate + NADH + H+ (R01130, EC 1.1.1.205). Catalysed by IMP dehydrogenase: Syncc9902_0721.
2) Xanthosine 5'-phosphate => GMP. ATP + Xanthosine 5'-phosphate + Ammonia <=> AMP + Diphosphate + GMP (R01230, EC 6.3.5.2). Catalysed by GMP synthase (glutamine-hydrolysing): Syncc9902_0042. Alternatively: ATP + Xanthosine 5'-phosphate + L-Glutamine + H2O <=> AMP + Diphosphate + GMP + L-Glutamate (R01231, EC 6.3.5.2). Catalysed by GMP synthase (glutamine-hydrolysing): Syncc9902_0042.
3) GMP <=> GDP. ATP + GMP <=> ADP + GDP (R00332, EC 2.7.4.8). Catalysed by guanylate kinase: Syncc9902_1730.
4) GDP <=> GTP. ATP + GDP <=> ADP + GTP (R00330, EC 2.7.4.6). Catalysed by nucleoside-diphosphate kinase: Syncc9902_2171.

Adenine ribonucleotide biosynthesis, IMP => ADP,ATP (module M00049, complete in this genome)
1) IMP => N6-(1,2-Dicarboxyethyl)-AMP. GTP + IMP + L-Aspartate <=> GDP + Orthophosphate + N6-(1,2-Dicarboxyethyl)-AMP (R01135, EC 6.3.4.4). Catalysed by adenylosuccinate synthase: Syncc9902_1667.
2) N6-(1,2-Dicarboxyethyl)-AMP => AMP. N6-(1,2-Dicarboxyethyl)-AMP <=> Fumarate + AMP (R01083, EC 4.3.2.2). Catalysed by adenylosuccinate lyase: Syncc9902_0469.
3) AMP <=> ADP. ATP + AMP <=> 2 ADP (R00127, EC 2.7.4.3). Catalysed by adenylate kinase: Syncc9902_1974.
4) ADP <=> ATP. ATP + NDP <=> ADP + Nucleoside triphosphate (R00331, EC 2.7.4.6). Catalysed by nucleoside-diphosphate kinase: Syncc9902_2171.

Adenine ribonucleotide degradation, AMP => Urate (module M00958, partly present)
1) AMP => IMP. Reaction R00181. No gene is listed for this step.
2) IMP => Inosine. IMP + H2O <=> Inosine + Orthophosphate (R01126, EC 3.1.3.5). Catalysed by 5'/3'-nucleotidase: Syncc9902_1499.
3) From the substrate of step 1: AMP => Adenosine. AMP + H2O <=> Adenosine + Orthophosphate (R00183, EC 3.1.3.5). Catalysed by 5'/3'-nucleotidase: Syncc9902_1499.
4) Adenosine => Inosine. Adenosine + H2O <=> Inosine + Ammonia (R01560, EC 3.5.4.4). Catalysed by purine-nucleoside/S-methyl-5'-thioadenosine phosphorylase / adenosine deaminase: Syncc9902_1639.
5) Inosine <=> Hypoxanthine. Inosine + Orthophosphate <=> Hypoxanthine + alpha-D-Ribose 1-phosphate (R01863, EC 2.4.2.1). Catalysed by purine-nucleoside/S-methyl-5'-thioadenosine phosphorylase / adenosine deaminase: Syncc9902_1639.
6) Hypoxanthine => Xanthine. Reaction R01768 or R01769. No gene is listed for this step.
7) Xanthine => Urate. Reaction R02103 or R02107. No gene is listed for this step.

Guanine ribonucleotide degradation, GMP => Urate (module M00959, partly present)
1) GMP => Guanosine. GMP + H2O <=> Guanosine + Orthophosphate (R01227, EC 3.1.3.5). Catalysed by 5'/3'-nucleotidase: Syncc9902_1499.
2) Guanosine <=> Guanine. Guanosine + Orthophosphate <=> Guanine + alpha-D-Ribose 1-phosphate (R02147, EC 2.4.2.1). Catalysed by purine-nucleoside/S-methyl-5'-thioadenosine phosphorylase / adenosine deaminase: Syncc9902_1639.
3) Guanine => Xanthine. Reaction R01676. No gene is listed for this step.
4) Xanthine => Urate. Reaction R02103 or R02107. No gene is listed for this step.

Further reactions
- D-Ribose 5-phosphate => 5-Phospho-alpha-D-ribose 1-diphosphate. ATP + D-Ribose 5-phosphate <=> AMP + 5-Phospho-alpha-D-ribose 1-diphosphate (R01049, EC 2.7.6.1). Catalysed by ribose-phosphate pyrophosphokinase: Syncc9902_1371.
- 1-(5'-Phosphoribosyl)-5-amino-4-imidazolecarboxamide <=> 5-Amino-4-imidazolecarboxyamide. 1-(5'-Phosphoribosyl)-5-amino-4-imidazolecarboxamide + Diphosphate <=> 5-Amino-4-imidazolecarboxyamide + 5-Phospho-alpha-D-ribose 1-diphosphate (R04378, EC 2.4.2.7). Catalysed by adenine phosphoribosyltransferase: Syncc9902_0821.
- dAMP <=> dADP. ATP + dAMP <=> ADP + dADP (R01547, EC 2.7.4.3). Catalysed by adenylate kinase: Syncc9902_1974.
- dADP <=> dATP. ATP + dADP <=> ADP + dATP (R01137, EC 2.7.4.6). Catalysed by nucleoside-diphosphate kinase: Syncc9902_2171.
- dAMP <=> Deoxyadenosine. dAMP + H2O <=> Deoxyadenosine + Orthophosphate (R02088, EC 3.1.3.5). Catalysed by 5'/3'-nucleotidase: Syncc9902_1499.
- AMP <=> Adenine. AMP + Diphosphate <=> Adenine + 5-Phospho-alpha-D-ribose 1-diphosphate (R00190, EC 2.4.2.7). Catalysed by adenine phosphoribosyltransferase: Syncc9902_0821.
- Adenosine <=> Adenine. Adenosine + Orthophosphate <=> Adenine + alpha-D-Ribose 1-phosphate (R01561, EC 2.4.2.1). Catalysed by purine-nucleoside/S-methyl-5'-thioadenosine phosphorylase / adenosine deaminase: Syncc9902_1639.
- Xanthine => Xanthosine 5'-phosphate. Xanthosine 5'-phosphate + Diphosphate <=> Xanthine + 5-Phospho-alpha-D-ribose 1-diphosphate (R02142, EC 2.4.2.22). Catalysed by xanthine phosphoribosyltransferase: Syncc9902_1704.
- Xanthosine 5'-phosphate => Xanthosine. Xanthosine 5'-phosphate + H2O <=> Xanthosine + Orthophosphate (R02719, EC 3.1.3.5). Catalysed by 5'/3'-nucleotidase: Syncc9902_1499.
- Urea => HCO3- + Ammonia. Urea + 2 H2O <=> HCO3- + 2 Ammonia (R13420, EC 3.5.1.5). Catalysed by urease subunit alpha: Syncc9902_2257; urease subunit beta: Syncc9902_2256; urease subunit gamma: Syncc9902_2255.
- ADP => P1,P4-Bis(5'-adenosyl)tetraphosphate. ADP + ATP <=> Orthophosphate + P1,P4-Bis(5'-adenosyl)tetraphosphate (R00126, EC 2.7.7.53). Catalysed by sulfate adenylyltransferase (ADP) / ATP adenylyltransferase: Syncc9902_1129.
- ATP => 3',5'-Cyclic AMP. ATP <=> 3',5'-Cyclic AMP + Diphosphate (R00089, EC 4.6.1.1). Catalysed by adenylate cyclase: Syncc9902_0285.
- ATP => dATP. dATP + Thioredoxin disulfide + H2O <=> ATP + Thioredoxin (R02014, EC 1.17.4.2). Catalysed by ribonucleotide reductase, class II: Syncc9902_1200.
- Guanine => GMP. GMP + Diphosphate <=> Guanine + 5-Phospho-alpha-D-ribose 1-diphosphate (R01229, EC 2.4.2.22). Catalysed by xanthine phosphoribosyltransferase: Syncc9902_1704.
- dGDP <=> dGTP. ATP + dGDP <=> ADP + dGTP (R01857, EC 2.7.4.6). Catalysed by nucleoside-diphosphate kinase: Syncc9902_2171.
- dGTP => dGMP. dGTP + H2O <=> dGMP + Diphosphate (R01855, EC 3.6.1.-). Catalysed by XTP/dITP diphosphohydrolase: Syncc9902_0256.
- dGMP <=> Deoxyguanosine. dGMP + H2O <=> Deoxyguanosine + Orthophosphate (R01968, EC 3.1.3.5). Catalysed by 5'/3'-nucleotidase: Syncc9902_1499.
- dGMP <=> dGDP. ATP + dGMP <=> ADP + dGDP (R02090, EC 2.7.4.8). Catalysed by guanylate kinase: Syncc9902_1730.
- N6-Succino-2-amino-2'-deoxyadenylate => dZMP. N6-Succino-2-amino-2'-deoxyadenylate <=> dZMP + Fumarate (R12851, EC 4.3.2.2). Catalysed by adenylosuccinate lyase: Syncc9902_0469.
- dZMP => dZDP. dZMP + ATP <=> dZDP + ADP (R12852, EC 2.7.4.8). Catalysed by guanylate kinase: Syncc9902_1730.
- dZDP => dZTP. dZDP + ATP <=> dZTP + ADP (R12853, EC 2.7.4.6). Catalysed by nucleoside-diphosphate kinase: Syncc9902_2171.
- GTP => Guanosine 3'-diphosphate 5'-triphosphate. ATP + GTP <=> AMP + Guanosine 3'-diphosphate 5'-triphosphate (R00429, EC 2.7.6.5). Catalysed by GTP diphosphokinase / guanosine-3',5'-bis(diphosphate) 3'-diphosphatase: Syncc9902_2139.
- Guanosine 3'-diphosphate 5'-triphosphate <=> Guanosine 3',5'-bis(diphosphate). Guanosine 3'-diphosphate 5'-triphosphate + H2O <=> Guanosine 3',5'-bis(diphosphate) + Orthophosphate (R03409, EC 3.6.1.11, 3.6.1.40). Catalysed by exopolyphosphatase / guanosine-5'-triphosphate,3'-diphosphate pyrophosphatase: Syncc9902_1739.
- Guanosine 3',5'-bis(diphosphate) <=> GDP. Guanosine 3',5'-bis(diphosphate) + H2O <=> GDP + Diphosphate (R00336, EC 3.1.7.2). Catalysed by GTP diphosphokinase / guanosine-3',5'-bis(diphosphate) 3'-diphosphatase: Syncc9902_2139.
- GTP => 3',5'-Cyclic GMP. GTP <=> 3',5'-Cyclic GMP + Diphosphate (R00434, EC 4.6.1.1). Catalysed by adenylate cyclase: Syncc9902_0285.
- GTP => dGTP. dGTP + Thioredoxin disulfide + H2O <=> GTP + Thioredoxin (R02020, EC 1.17.4.2). Catalysed by ribonucleotide reductase, class II: Syncc9902_1200.
- IDP <=> ITP. ATP + IDP <=> ADP + ITP (R00722, EC 2.7.4.6). Catalysed by nucleoside-diphosphate kinase: Syncc9902_2171.
- ITP => IMP. ITP + H2O <=> IMP + Diphosphate (R00720, EC 3.6.1.66). Catalysed by XTP/dITP diphosphohydrolase: Syncc9902_0256.
- ADP-ribose => D-Ribose 5-phosphate. ADP-ribose + H2O <=> AMP + D-Ribose 5-phosphate (R01054, EC 3.6.1.13, 3.6.1.-). Catalysed by ADP-ribose diphosphatase: Syncc9902_0238.
- alpha-D-Ribose 1-phosphate <=> D-Ribose 5-phosphate (R01057, EC 5.4.2.2). Catalysed by phosphoglucomutase: Syncc9902_0392.
- XTP => Xanthosine 5'-phosphate. XTP + H2O <=> Xanthosine 5'-phosphate + Diphosphate (R02720, EC 3.6.1.66). Catalysed by XTP/dITP diphosphohydrolase: Syncc9902_0256.
- dIDP <=> dITP. ATP + dIDP <=> ADP + dITP (R03530, EC 2.7.4.6). Catalysed by nucleoside-diphosphate kinase: Syncc9902_2171.
- dITP => 2'-Deoxyinosine 5'-phosphate. dITP + H2O <=> 2'-Deoxyinosine 5'-phosphate + Diphosphate (R03531, EC 3.6.1.66). Catalysed by XTP/dITP diphosphohydrolase: Syncc9902_0256.
- 3'-AMP => Adenosine. 3'-AMP + H2O <=> Adenosine + Orthophosphate (R01562, EC 3.1.3.6). Catalysed by 5'/3'-nucleotidase: Syncc9902_1499.
- Guanosine 3'-phosphate => Guanosine. Guanosine 3'-phosphate + H2O <=> Guanosine + Orthophosphate (R02148, EC 3.1.3.6). Catalysed by 5'/3'-nucleotidase: Syncc9902_1499.
- Sulfate => Adenylyl sulfate. ATP + Sulfate <=> Diphosphate + Adenylyl sulfate (R00529, EC 2.7.7.4). Catalysed by sulfate adenylyltransferase: Syncc9902_2044.
- Adenylyl sulfate => 3'-Phosphoadenylyl sulfate. ATP + Adenylyl sulfate <=> ADP + 3'-Phosphoadenylyl sulfate (R00509, EC 2.7.1.25). Catalysed by adenylylsulfate kinase: Syncc9902_2100.
- Adenylyl sulfate => P1,P4-Bis(5'-adenosyl)tetraphosphate. Adenylyl sulfate + ATP <=> Sulfate + P1,P4-Bis(5'-adenosyl)tetraphosphate (R01618, EC 2.7.7.53). Catalysed by sulfate adenylyltransferase (ADP) / ATP adenylyltransferase: Syncc9902_1129.

Modules complete in this genome
- De novo purine biosynthesis, PRPP + glutamine => IMP (M00048)
- Adenine ribonucleotide biosynthesis, IMP => ADP,ATP (M00049)
- Guanine ribonucleotide biosynthesis, IMP => GDP,GTP (M00050)
- PRPP biosynthesis, ribose-5P => PRPP (M00005)
